Organism: Rattus norvegicus
Category: Metabolic
Propagated by homology from PW020766

Reactions among these elements:
1. Dihydroxyacetone phosphate + NADH => Glycerol 3-phosphate + NAD; catalysed by Glycerol-3-phosphate dehydrogenase [NAD(+)], cytoplasmic
2. Docosanoyl-CoA + Glycerol 3-phosphate => Coenzyme A + LysoPA(22:0/0:0); catalysed by Glycerol-3-phosphate acyltransferase (Gpat2)
3. LysoPA(22:0/0:0) + Docosadienoyl-CoA => Coenzyme A + PA(22:0/22:2(13Z,16Z)); catalysed by 1-Acyl-sn-glycerol-3-phosphate acyltransferase
4. PA(22:0/22:2(13Z,16Z)) + Water => DG(22:0/22:2(13Z,16Z)/0:0) + Phosphate; catalysed by Phosphatidate phosphatase
5. DG(22:0/22:2(13Z,16Z)/0:0) + Stearidonoyl-CoA => TG(22:0/22:2(13Z,16Z)/18:4(6Z,9Z,12Z,15Z)) + Coenzyme A; catalysed by Diacylglycerol O-acyltransferase

Proteins:
Glycerol-3-phosphate dehydrogenase [NAD(+)], cytoplasmic (Gpd1, Q5I0F4)

Metabolites:
Coenzyme A; DG(22:0/22:2(13Z,16Z)/0:0); Dihydroxyacetone phosphate; Docosadienoyl-CoA; Docosanoyl-CoA; Glycerol 3-phosphate; Hydrogen Ion; LysoPA(22:0/0:0); NAD; NADH; PA(22:0/22:2(13Z,16Z)); Phosphate; Stearidonoyl-CoA; TG(22:0/22:2(13Z,16Z)/18:4(6Z,9Z,12Z,15Z)); Water

Summary:
A triglyceride (TG, triacylglycerol, TAG, or triacylglyceride) is an ester derived from glycerol and three fatty acids. Triglycerides are the main constituents of body fat in humans and other animals, as well as vegetable fat. They are also present in the blood to enable the bidirectional transference of adipose fat and blood glucose from the liver, and are a major component of human skin oils. (Wikipedia) De novo biosynthesis of triglycerides is also known as the phosphatidic acid pathway, and it is mainly associated with the liver and adipose tissue. All membrane-localized enzymes are coloured dark green in the image. First, dihydroxyacetone phosphate (or glycerone phosphate) from glycolysis is used by the cytosolic enzyme glycerol-3-phosphate dehydrogenase [NAD(+)] to synthesize sn-glycerol 3-phosphate. Second, the mitochondrial outer membrane enzyme glycerol-3-phosphate acyltransferase esterifies an acyl-group to the sn-1 position of sn-glycerol 3-phosphate to form 1-acyl-sn-glycerol 3-phosphate (lysophosphatidic acid or LPA). The next three steps are localized to the endoplasmic reticulum membrane. The enzyme 1-acyl-sn-glycerol-3-phosphate acyltransferase converts LPA into phosphatidic acid (1,2-diacyl-sn-glycerol 3-phosphate) by esterifying an acyl-group to the sn-2 position of the glycerol backbone. Next, magnesium-dependent phosphatidate phosphatase catalyzes the conversion of phosphatidic acid into diacylglycerol. Last, the enzyme diacylglycerol O-acyltransferase synthesizes triacylglycerol from diacylglycerol and a fatty acyl-CoA.

Pathway: De Novo Triacylglycerol Biosynthesis TG(22:0/22:2(13Z,16Z)/18:4(6Z,9Z,12Z,15Z)) (PW171399)